BiGGr 562_50220: Methylglyoxal Metabolism
Organism: Escherichia coli (genome 562.50220)
9 reactions and 11 genes.
The model file names no subsystems; reactions are grouped by the subsystem or pathway that their identifiers have in BiGG, VMH, KEGG or MetaCyc, so a group may be only a fragment of its pathway.

reaction | equation | compartment | EC | gene rule | PMID
MGSA: methylglyoxal synthase | glycerone phosphate(2-) -> methylglyoxal + hydrogenphosphate | cytosol | 4.2.3.3 | EKAEDLHP_04448 | -
LGTHL: lactoylglutathione lyase | glutathionate(1-) + methylglyoxal -> (R)-S-lactoylglutathionate(1-) | cytosol | 4.4.1.5 | EKAEDLHP_03763 | -
GLYOX: hydroxyacylglutathione hydrolase | water + (R)-S-lactoylglutathionate(1-) -> glutathionate(1-) + hydron + (R)-lactate | cytosol | 3.1.2.6 | EKAEDLHP_00781 | -
ALR2: aldose reductase (methylglyoxal) | hydron + methylglyoxal + NADPH(4-) -> hydroxyacetone + NADP(3-) | cytosol | 1.1.1, 1.1.1.- | EKAEDLHP_02406 or EKAEDLHP_00786 or EKAEDLHP_03639 or EKAEDLHP_02415 or EKAEDLHP_00652 | -
LALDO3: L-Lactaldehyde:NADP+ 1-oxidoreductase | hydron + methylglyoxal + NADPH(4-) -> (S)-lactaldehyde + NADP(3-) | cytosol | 1.1.1.283, 1.2.1.49 | - | -
LALDO2x: D-Lactaldehyde:NAD+ 1-oxidoreductase | hydron + methylglyoxal + NADH(2-) -> (R)-lactaldehyde + NAD(1-) | cytosol | 1.1.1.78, 1.1.1.79 | EKAEDLHP_01439 | -
ALR2x: aldose reductase (methylglyoxal) (nadh) | hydron + methylglyoxal + NADH(2-) -> hydroxyacetone + NAD(1-) | cytosol | - | GAP | -
GLYOX3: glyoxalase III | water + methylglyoxal -> hydron + (R)-lactate | cytosol | 4.2.1.130 | EKAEDLHP_03457 | -
AACTOOR: Aminoacetone:oxygen oxidoreductase(deaminating)(flavin-containing) | ammonioacetone + water + dioxygen -> hydrogen peroxide + methylglyoxal + ammonium | cytosol | 1.4.3.21, 1.4.3.4, 1.4.3.6 | - | -

Genes: EKAEDLHP_04448, EKAEDLHP_03763, EKAEDLHP_03457, EKAEDLHP_00781, EKAEDLHP_02406, EKAEDLHP_00786, EKAEDLHP_03639, EKAEDLHP_02415, EKAEDLHP_00652, EKAEDLHP_01439, GAP